KBase model GCF_000737575.1: One carbon pool by folate
Organism: Synechococcus sp. KORDI-49
6 reactions and 3 genes.
The model file names no subsystems; reactions are grouped by the subsystem or pathway that their identifiers have in BiGG, VMH, KEGG or MetaCyc, so a group may be only a fragment of its pathway.

1. 5-methyltetrahydrofolate:NADP+ oxidoreductase (rxn00910_c0), EC 1.5.1.20
   NADP + 5-Methyltetrahydrofolate ⇌ NADPH + H+ + 5-10-Methylenetetrahydrofolate  (cytosol)
   Genes: KR49_RS06895

2. 5,10-methylenetetrahydrofolate:NADP+ oxidoreductase (rxn00907_c0), EC 1.5.1.5
   NADP + 5-10-Methylenetetrahydrofolate ⇌ NADPH + 5-10-Methenyltetrahydrofolate  (cytosol)
   Genes: KR49_RS04310

3. 5,10-Methenyltetrahydrofolate 5-hydrolase(decyclizing) (rxn01211_c0), EC 3.5.4.9
   H2O + 5-10-Methenyltetrahydrofolate ⇌ H+ + 10-Formyltetrahydrofolate  (cytosol)
   Genes: KR49_RS04310

4. 5-methyltetrahydrofolate:NAD+ oxidoreductase (rxn04954_c0), EC 1.5.1.20
   NAD + 5-Methyltetrahydrofolate ⇌ NADH + H+ + 5-10-Methylenetetrahydrofolate  (cytosol)
   Genes: KR49_RS06895

5. 5-Formyltetrahydrofolate cyclo-ligase (ADP-forming) (rxn01653_c0), EC 6.3.3.2
   ATP + 5-Formyltetrahydrofolate → ADP + Phosphate + 5-10-Methenyltetrahydrofolate  (cytosol)
   Genes: KR49_RS04470

6. 5,6,7,8-Tetrahydrofolate:NADP+ oxidoreductase (rxn00686_c0), EC 1.5.1.3
   NADPH + H+ + Dihydrofolate → NADP + Tetrahydrofolate  (cytosol)